Glycine and Serine Metabolism in an organism or community that the file does not name
Subsystem of Skeletal Muscle ['T3(81403)'] (ACabbia/tissueModels-distance), a genome-scale metabolic model of an organism or community that the file does not name. It holds 5 reactions and 4 genes.
The model file names no subsystems; reactions are grouped by the subsystem or pathway that their identifiers have in BiGG, VMH, KEGG or MetaCyc, so a group may be only a fragment of its pathway.

- ATP(4-) + D-glycerate => 2-phosphonato-D-glycerate(3-) + ADP(3-) + proton in the cytoplasm. glycerate kinase (EC 2.7.1.165, 2.7.1.31), no gene assigned.
- 3-phosphonato-D-glycerate(3-) + NAD(1-) => 3-phosphonatooxypyruvate(3-) + proton + NADH(2-) in the cytoplasm. phosphoglycerate dehydrogenase (EC 1.1.1.95), encoded by HGNC:8923.
- 3-phosphonatooxypyruvate(3-) + L-glutamate(1-) => 2-oxoglutarate(2-) + O-phospho-L-serine in the cytoplasm. phosphoserine transaminase (EC 2.6.1.52), encoded by HGNC:19129.
- water + O-phospho-L-serine => hydrogenphosphate + L-serine in the cytoplasm. phosphoserine phosphatase (L-serine) (EC 3.1.3.3), encoded by HGNC:9577.
- L-serine + (6S)-5,6,7,8-tetrahydrofolate(2-) <=> glycine + water + (6R)-5,10-methylenetetrahydrofolate(2-) in the cytoplasm. glycine hydroxymethyltransferase, reversible (EC 2.1.2.1), encoded by HGNC:10850.